One subsystem of L_lactis_3A (DriesClose/Validation-PaRMMoSaHN), a genome-scale metabolic model of an organism or community that the file does not name: 11 reactions and 4 genes.

1. Acetyl-CoA:acetyl-CoA C-acetyltransferase, EC 2.3.1.16, 2.3.1.9
   2 Acetyl-CoA ⇌ CoA + Acetoacetyl-CoA  (cytosol)
   Genes: EABAIN_08110 or EABAIN_09725

2. (R)-3-Hydroxybutanoyl-CoA:NADP+ oxidoreductase, EC 1.1.1.36
   H+ + NADPH + Acetoacetyl-CoA → NADP + (R)-3-Hydroxybutanoyl-CoA  (cytosol)
   Genes: EABAIN_04195 or EABAIN_09740

3. (S)-3-Hydroxybutanoyl-CoA:NADP+ oxidoreductase, EC 1.1.1.36
   2 H+ + NADPH + Acetoacetyl-CoA → NADP + 3-Hydroxybutanoyl-CoA  (cytosol)
   Genes: EABAIN_04195 or EABAIN_09740

4. 3_Hydroxybutyryl_CoA_reductase, EC 1.1.1.36
   NAD + M_3_Hydroxybutyryl_CoA ⇌ 2 H+ + NADH + Acetoacetyl-CoA  (cytosol)
   Genes: EABAIN_04195 or EABAIN_09740

5. butanoyl-CoA:acetyl-CoA C-butanoyltransferase, EC 2.3.1.9, 2.3.1.16
   Acetyl-CoA + Butyryl-CoA ⇌ CoA + 3-Oxohexanoyl-CoA  (cytosol)
   Genes: EABAIN_08110 or EABAIN_09725

6. (3R)-3-Hydroxyacyl-CoA:NADP+ oxidoreductase, EC 1.1.1.36
   H+ + NADPH + 3-Oxohexanoyl-CoA ⇌ NADP + (R)-Hydroxyhexanoyl-CoA  (cytosol)
   Genes: EABAIN_04195 or EABAIN_09740

7. (3R)-3-Hydroxyacyl-CoA:NADP+ oxidoreductase, EC 1.1.1.36
   NADP + (R)-3-Hydroxyacyl-CoA ⇌ H+ + NADPH + 3-Oxoacyl-CoA  (cytosol)
   Genes: EABAIN_04195 or EABAIN_09740

8. (3R)-3-Hydroxyacyl-CoA:NADP+ oxidoreductase, EC 1.1.1.36
   H+ + NADPH + 3-Oxodecanoyl-CoA ⇌ NADP + (R)-Hydroxydecanoyl-CoA  (cytosol)
   Genes: EABAIN_04195 or EABAIN_09740

9. (R)-Hydroxyacyl-CoA:NADP oxidoreductase, EC 1.1.1.36
   H+ + NADPH + 3-Oxododecanoyl-CoA ⇌ NADP + (R)-3-Hydroxydodecanoyl-CoA  (cytosol)
   Genes: EABAIN_04195 or EABAIN_09740

10. (3R)-3-Hydroxyacyl-CoA:NADP+ oxidoreductase, EC 1.1.1.36
   H+ + NADPH + 3-Oxotetradecanoyl-CoA ⇌ NADP + (R)-3-hydroxytetradecanoyl-coa  (cytosol)
   Genes: EABAIN_04195 or EABAIN_09740

11. (3R)-3-Hydroxyacyl-CoA:NADP+ oxidoreductase, EC 1.1.1.36
   H+ + NADPH + 3-Oxooctanoyl-CoA ⇌ NADP + (R)-Hydroxyoctanoyl-CoA  (cytosol)
   Genes: EABAIN_04195 or EABAIN_09740

Subsystem: ethylmalonyl-CoA pathway